A KEGG organism pathway
Organism: Patiriisocius sp. Uisw_017 (Prokaryotes > Bacteria > Bacteroidota > Patiriisocius)
Derived from the reference map by orthology, which does not show that the pathway is active here.
Only part of this genome's gene assignments is listed here.

## Reactions
  Uroporphyrinogen III => Coproporphyrinogen III. Uroporphyrinogen III <=> Coproporphyrinogen III + 4 CO2 (R03197, EC 4.1.1.37). Catalysed by uroporphyrinogen decarboxylase: hemE (ABXT67_05920).
  Uroporphyrinogen I => Coproporphyrinogen I. Uroporphyrinogen I <=> Coproporphyrinogen I + 4 CO2 (R04972, EC 4.1.1.37). Catalysed by uroporphyrinogen decarboxylase: hemE.

This pathway is Porphyrin metabolism - Patiriisocius sp. Uisw_017.
KEGG pathway pati00860
Class: Metabolism > Metabolism of cofactors and vitamins

Porphyrins are a group of chemical compounds with the backbone ring structure consisting of four linked pyrrole units. Metal complexes of porphyrins, as well as those of corrinoids with the one-carbon shorter ring structure, play important biological roles. They include iron-containing heme, magnesium-containing chlorophyll, nickel-containing coenzyme F430 and cobalt-containing cobamide (such as vitamin B12 coenzyme) as shown in this map.
